Lipopolysaccharide biosynthesis in Psychrobacter cryohalolentis
Subsystem of Psychrobacter_cryohalolentis_S28_bc23__testmultiplegenomes.RAST.fbamodel (TheMEMOLab/SalmonMicrobialGenomeAtlas_SMGA), a genome-scale metabolic model of Psychrobacter cryohalolentis. It holds 18 reactions and 13 genes.
The model file names no subsystems; reactions are grouped by the subsystem or pathway that their identifiers have in BiGG, VMH, KEGG or MetaCyc, so a group may be only a fragment of its pathway.

reaction | equation | compartment | EC | gene rule | PMID
rxn02331_c0: phosphoenolpyruvate D arabinose 5 phosphate C 1 carboxyvinyltransferase phosphate hydrolysing 2 carboxy 2 oxoethyl forming | H2O + Phosphoenolpyruvate + D-Arabinose5-phosphate → Phosphate + 3-Deoxy-D-manno-octulosonate8-phosphate | cytosol_0 | 2.5.1.55, 4.1.2.16 | Psychrobacter_cryohalolentis_S28_bc23__testmultiplegenomes.RAST.CDS.2028 | -
rxn02404_c0: 3-Deoxy-D-manno-octulosonate-8-phosphate 8-phosphohydrolase | H2O + 3-Deoxy-D-manno-octulosonate8-phosphate → Phosphate + KDO | cytosol_0 | 3.1.3.45 | Psychrobacter_cryohalolentis_S28_bc23__testmultiplegenomes.RAST.CDS.1612 | -
rxn02405_c0: CTP:3-deoxy-D-manno-octulosonate cytidylyltransferase | CTP + KDO → PPi + H+ + CMP-KDO | cytosol_0 | 2.7.7.38 | Psychrobacter_cryohalolentis_S28_bc23__testmultiplegenomes.RAST.CDS.1179 | -
rxn03439_c0: CMP 3 deoxy D manno oct 2 ulosonate KDO lipid IVA 3 deoxy D manno oct 2 ulosonate transferase | CMP-KDO + KDO-lipid IV(A) ⇌ CMP + H+ + kdo2-lipid iva | cytosol_0 | 2.4.99.13 | Psychrobacter_cryohalolentis_S28_bc23__testmultiplegenomes.RAST.CDS.1868 | -
rxn06865_c0: Endotoxin Synthesis (lauroyl transferase) | kdo2-lipid iva + Dodecanoyl-ACP → Lauroyl-KDO2-lipid IV(A) + ACP | cytosol_0 | 2.3.1.-, 2.3.1.241 | Psychrobacter_cryohalolentis_S28_bc23__testmultiplegenomes.RAST.CDS.1888 or Psychrobacter_cryohalolentis_S28_bc23__testmultiplegenomes.RAST.CDS.1307 | -
rxn06848_c0: Endotoxin Synthesis (myristoyl transferase) | Lauroyl-KDO2-lipid IV(A) + Myristoyl-ACP → kdo2-lipid a + ACP | cytosol_0 | 2.3.1.- | unknown gene | -
rxn03182_c0: CMP 3 deoxy D manno oct 2 ulosonate lipid IVA 3 deoxy D manno oct 2 ulosonate transferase | CMP-KDO + Lipid IV(A) ⇌ CMP + H+ + KDO-lipid IV(A) | cytosol_0 | 2.4.99.12 | Psychrobacter_cryohalolentis_S28_bc23__testmultiplegenomes.RAST.CDS.1868 | -
rxn06729_c0: 3 Hydroxytetradecanoly acyl carrier protein UDP N acetyl glucosamine 3 O 3 hydroxytetradecanoyltransferase | UDP-N-acetylglucosamine + H+ + HMA → UDP-3-O-(beta-hydroxymyristoyl)-N-acetylglucosamine + ACP | cytosol_0 | 2.3.1.129 | Psychrobacter_cryohalolentis_S28_bc23__testmultiplegenomes.RAST.CDS.1842 or Psychrobacter_cryohalolentis_S28_bc23__testmultiplegenomes.RAST.CDS.581 | -
rxn03146_c0: UDP 3 O 3R 3 hydroxymyristoyl N acetylglucosamine amidohydrolase | H2O + UDP-3-O-(beta-hydroxymyristoyl)-N-acetylglucosamine ⇌ Acetate + UDP-3-O-(beta-hydroxymyristoyl)-D-glucosamine | cytosol_0 | 3.5.1.108 | Psychrobacter_cryohalolentis_S28_bc23__testmultiplegenomes.RAST.CDS.2195 | -
rxn06723_c0: 3R 3 hydroxymyristoyl acyl carrier protein UDP 3 O 3R 3 hydroxymyristoyl alpha D glucosamine N acetyltransferase | UDP-3-O-(beta-hydroxymyristoyl)-D-glucosamine + HMA → UDP-2,3-bis(3-hydroxytetradecanoyl)glucosamine + ACP | cytosol_0 | 2.3.1.191 | Psychrobacter_cryohalolentis_S28_bc23__testmultiplegenomes.RAST.CDS.1844 | -
rxn03159_c0: UDP 2 3 bis3 hydroxytetradecanoylglucosamine 2 3 bis 3 hydroxytetradecanoyl alpha D glucosaminyl 1 phosphate 2 3 bis3 hydroxytetradecanoyl glucosaminyltransferase | UDP-2,3-bis(3-hydroxytetradecanoyl)glucosamine + Lipid X ⇌ UDP + Lipid A disaccharide | cytosol_0 | 2.4.1.182 | Psychrobacter_cryohalolentis_S28_bc23__testmultiplegenomes.RAST.CDS.1631 | -
rxn03181_c0: ATP 2 3 2 3 tetrakis3 hydroxytetradecanoyl D glucosaminyl beta D 1 6 glucosaminyl alpha phosphate 4 O phosphotransferase | ATP + Lipid A disaccharide → ADP + H+ + Lipid IV(A) | cytosol_0 | 2.7.1.130 | Psychrobacter_cryohalolentis_S28_bc23__testmultiplegenomes.RAST.CDS.1178 | -
rxn03130_c0: UDP 2 3 bis3R 3 hydroxymyristoyl alpha D glucosamine 2 3 bis3R 3 hydroxymyristoyl beta D glucosaminyl 1 phosphate phosphohydrolase | H2O + UDP-2,3-bis(3-hydroxytetradecanoyl)glucosamine → 2 H+ + UMP + Lipid X | cytosol_0 | 3.6.1.54 | Psychrobacter_cryohalolentis_S28_bc23__testmultiplegenomes.RAST.CDS.727 | -
rxn03917_c0: D glycero beta D manno heptose 7 phosphate aldose ketose isomerase | Sedoheptulose7-phosphate → D-Glycero-D-manno-heptose7-phosphate | cytosol_0 | 5.3.1.28 | unknown gene | -
rxn03918_c0: ATP D glycero beta D manno heptose 7 phosphate 1 phosphotransferase | ATP + D-Glycero-D-manno-heptose7-phosphate → ADP + H+ + D-Glycero-D-manno-heptose1-7-bisphosphate | cytosol_0 | 2.7.1.167 | unknown gene | -
rxn03919_c0: D glycero beta D manno heptose 1 7 bisphosphate 7 phosphohydrolase | D-Glycero-D-manno-heptose1-7-bisphosphate + H2O → D-Glycero-D-manno-heptose1-phosphate + Phosphate | cytosol_0 | 3.1.3.82 | unknown gene | -
rxn03916_c0: ATP D glycero beta D manno heptose 1 phosphate adenylyltransferase | D-Glycero-D-manno-heptose1-phosphate + ATP → PPi + ADP-D-glycero-D-manno-heptose | cytosol_0 | 2.7.7.70 | unknown gene | -
rxn03511_c0: ADP-D-glycero-D-manno-heptose 6-epimerase | ADP-D-glycero-D-manno-heptose → ADP-L-glycero-D-manno-heptose | cytosol_0 | 5.1.3.20 | unknown gene | -